oleate beta-oxidation in an organism or community that the file does not name
Subsystem of MGYG000317366.gff (ParkinsonLab/ChickenGIT_modeling), a genome-scale metabolic model of an organism or community that the file does not name. It holds 33 reactions.

1. Butanoate:CoA ligase (AMP-forming), EC 6.2.1.3
   ATP + CoA + Butyrate -> PPi + H+ + AMP + Butyryl-CoA  (cytosol)
   KEGG R01176; MetaNetX MNXR106852

2. Palmitate:CoA ligase (AMP-forming), EC 6.2.1.3
   ATP + CoA + Palmitate -> PPi + H+ + AMP + Palmitoyl-CoA  (cytosol)
   KEGG R01280; MetaNetX MNXR99153

3. FACOAL140(ISO), EC 6.2.1.3
   ATP + CoA + fa1 -> PPi + AMP + fa1coa  (cytosol)

4. FACOAL150(anteiso), EC 6.2.1.3
   ATP + CoA + fa4 -> PPi + AMP + fa4coa  (cytosol)

5. FACOAL150(ISO), EC 6.2.1.3
   ATP + CoA + fa3 -> PPi + AMP + fa3coa  (cytosol)

6. FACOAL160(ISO), EC 6.2.1.3
   ATP + CoA + fa6 -> PPi + AMP + fa6coa  (cytosol)

7. FACOAL170(anteiso), EC 6.2.1.3
   ATP + CoA + fa12 -> PPi + AMP + fa12coa  (cytosol)

8. FACOAL170(ISO), EC 6.2.1.3
   ATP + CoA + fa11 -> PPi + AMP + fa11coa  (cytosol)

9. acyl-coenzyme A ligase, EC 6.2.1.3
   ATP + CoA + Myristic acid -> PPi + H+ + AMP + Myristoyl-CoA  (cytosol)

10. fatty-acid-CoA ligase (decanoate transport via vectoral Co-A coupling), EC 6.2.1.3
   ATP [cytosol] + CoA [cytosol] + H+ [extracellular space] + Decanoate [extracellular space] -> PPi [cytosol] + 2 H+ [cytosol] + AMP [cytosol] + Decanoyl-CoA [cytosol]

11. fatty-acid-CoA ligase (dodecanoate transport via vectoral Co-A coupling), EC 6.2.1.3
   ATP [cytosol] + CoA [cytosol] + H+ [extracellular space] + ddca [extracellular space] -> PPi [cytosol] + 2 H+ [cytosol] + AMP [cytosol] + Lauroyl-CoA [cytosol]

12. fatty-acid-CoA ligase (tetradecanoate transport via vectoral Co-A coupling), EC 6.2.1.3
   ATP [cytosol] + CoA [cytosol] + H+ [extracellular space] + Myristic acid [extracellular space] -> PPi [cytosol] + 2 H+ [cytosol] + AMP [cytosol] + Myristoyl-CoA [cytosol]

13. fatty-acid-CoA ligase (tetradecenoate transport via vectoral Co-A coupling), EC 6.2.1.3
   ATP [cytosol] + CoA [cytosol] + H+ [extracellular space] + tetradecenoate [extracellular space] -> PPi [cytosol] + H+ [cytosol] + AMP [cytosol] + Tetradecenoyl-CoA [cytosol]

14. fatty-acid-CoA ligase (hexadecanoate transport via vectoral Co-A coupling), EC 6.2.1.3
   ATP [cytosol] + CoA [cytosol] + H+ [extracellular space] + Palmitate [extracellular space] -> PPi [cytosol] + 2 H+ [cytosol] + AMP [cytosol] + Palmitoyl-CoA [cytosol]

15. fatty-acid-CoA ligase (hexadecenoate transport via vectoral Co-A coupling), EC 6.2.1.3
   ATP [cytosol] + CoA [cytosol] + H+ [extracellular space] + hexadecenoate [extracellular space] -> PPi [cytosol] + H+ [cytosol] + AMP [cytosol] + Hexadecenoyl-CoA [cytosol]

16. fatty-acid-CoA ligase (octadecanoate transport via vectoral Co-A coupling), EC 6.2.1.3
   ATP [cytosol] + CoA [cytosol] + H+ [extracellular space] + ocdca [extracellular space] -> PPi [cytosol] + 2 H+ [cytosol] + AMP [cytosol] + strcoa [cytosol]

17. fatty-acid-CoA ligase (octadecenoate transport via vectoral Co-A coupling), EC 6.2.1.3
   ATP [cytosol] + CoA [cytosol] + H+ [extracellular space] + octadecenoate [extracellular space] -> PPi [cytosol] + H+ [cytosol] + AMP [cytosol] + Octadecenoyl-CoA [cytosol]

18. fatty-acid-CoA ligase (hexanoate transport via vectoral Co-A coupling), EC 6.2.1.3
   ATP [cytosol] + CoA [cytosol] + H+ [extracellular space] + Hexanoate [extracellular space] -> PPi [cytosol] + 2 H+ [cytosol] + AMP [cytosol] + Hexanoyl-CoA [cytosol]

19. fatty-acid-CoA ligase (octanoate transport via vectoral Co-A coupling), EC 6.2.1.3
   ATP [cytosol] + CoA [cytosol] + H+ [extracellular space] + octanoate [extracellular space] -> PPi [cytosol] + 2 H+ [cytosol] + AMP [cytosol] + Octanoyl-CoA [cytosol]

20. octanoyl-CoA ligase, EC 6.2.1.3
   ATP + CoA + octanoate -> PPi + H+ + AMP + Octanoyl-CoA  (cytosol)
   MetaNetX MNXR99205

21. fatty-acid--CoA ligase (octadecynoate), EC 6.2.1.3
   ATP + CoA + octadecynoate -> PPi + AMP + Octadecynoyl-CoA  (cytosol)

22. acyl-coenzyme A ligase, EC 6.2.1.3
   ATP + CoA + ocdca -> PPi + H+ + AMP + strcoa  (cytosol)
   MetaNetX MNXR99164

23. acyl-coenzyme A ligase, EC 6.2.1.3
   ATP + CoA + ddca -> PPi + H+ + AMP + Lauroyl-CoA  (cytosol)
   MetaNetX MNXR120051

24. fatty-acid--CoA ligase (decanoate), peroxisomal, EC 6.2.1.3
   ATP + CoA + Decanoate -> PPi + H+ + AMP + Decanoyl-CoA  (cytosol)
   MetaNetX MNXR118203

25. fatty-acid--CoA ligase (Iso-C16:1), EC 6.2.1.3
   ATP + CoA + Fatty acid (Iso-C16:1) <-> PPi + H+ + AMP + Iso-C16:1 CoA  (cytosol)

26. fatty-acid--CoA ligase (anteiso-C17:1), EC 6.2.1.3
   ATP + CoA + Fatty acid (Anteiso-C17:1) <-> PPi + H+ + AMP + Anteiso-C17:1 CoA  (cytosol)

27. fatty-acid--CoA ligase (Iso-C17:1), EC 6.2.1.3
   ATP + CoA + Fatty acid (Iso-C17:1) <-> PPi + H+ + AMP + Iso-C17:1 CoA  (cytosol)

28. fatty-acid--CoA ligase (Iso-C14:0), EC 6.2.1.3
   ATP + CoA + fa1 -> PPi + AMP + Iso-C14:0 CoA  (cytosol)

29. fatty-acid--CoA ligase (anteiso-C15:0), EC 6.2.1.3
   ATP + CoA + fa4 -> PPi + AMP + Anteiso-C15:0 CoA  (cytosol)

30. fatty-acid--CoA ligase (Iso-C15:0), EC 6.2.1.3
   ATP + CoA + fa3 -> PPi + AMP + Iso-C15:0 CoA  (cytosol)

31. fatty-acid--CoA ligase (Iso-C16:0), EC 6.2.1.3
   ATP + CoA + fa6 -> PPi + AMP + Iso-C16:0 CoA  (cytosol)

32. fatty-acid--CoA ligase (Iso-C17:0), EC 6.2.1.3
   ATP + CoA + fa11 -> PPi + AMP + Iso-C17:0 CoA  (cytosol)

33. acyl coa transferase (c18:1(c9)), EC 6.2.1.3
   ATP + CoA + Oleate -> PPi + H+ + AMP + cis-octadec-9-enoyl-coa  (cytosol)
   MetaNetX MNXR122919